Toluene degradation in Neisseria meningitidis
Subsystem of 487.517 (emmamglass/PATHGENN), a genome-scale metabolic model of Neisseria meningitidis. It holds 4 reactions and 3 genes.
The model file names no subsystems; reactions are grouped by the subsystem or pathway that their identifiers have in BiGG, VMH, KEGG or MetaCyc, so a group may be only a fragment of its pathway.
The model names genes by KEGG entries, such as aua:M673_10040. These are probably homologs, not this organism's own genes.

1. Dienelactone Hydrolase (rxn16084_c), EC 3.1.1.45
   2-Chloro-5-methyl-cis-dienelactone + H2O <-> 2-Chloro-5-methylmaleylacetate + H+  (cytosol)
   Genes: aua:M673_10040 or xba:C7S18_18470

2. Dienelactone Hydrolase (rxn16082_c), EC 3.1.1.45
   3-Chloro-2-methylmaleylacetate + H+ -> 3-Chloro-2-methyldienelactone + H2O  (cytosol)
   Genes: aua:M673_10040 or xba:C7S18_18470

3. Toluene,NADPH:oxogen oxidoreductase (2-hydroxylating) (rxn02540_c), EC 1.14.13.7
   Toluol + NADPH + O2 + H+ -> o-Cresol + H2O + NADP  (cytosol)
   Genes: aql:BXU06_12775

4. o-Cresol,NADPH:oxogen oxidoreductase (2-hydroxylating) (rxn02577_c), EC 1.14.13.7
   NADPH + O2 + H+ + o-Cresol -> 3-Methylcatechol + H2O + NADP  (cytosol)
   Genes: aql:BXU06_12775

Genes: aua:M673_10040, xba:C7S18_18470, aql:BXU06_12775